A KEGG organism pathway
Organism: Saprolegnia parasitica (Eukaryotes > Protists > Stramenopiles > Oomycetes)
Derived from the reference map by orthology, which does not show that the pathway is active here.

Reaction sequence 1
Step 1: beta-D-Glucose 6-phosphate => D-Glucono-1,5-lactone 6-phosphate. beta-D-Glucose 6-phosphate + NADP+ <=> D-Glucono-1,5-lactone 6-phosphate + NADPH + H+ (R02736, EC 1.1.1.363, 1.1.1.49). Catalysed by glucose-6-phosphate 1-dehydrogenase: SPRG_05266, SPRG_12421. Alternatively: beta-D-Glucose 6-phosphate + NAD+ <=> D-Glucono-1,5-lactone 6-phosphate + NADH + H+ (R10907, EC 1.1.1.363). Catalysed by glucose-6-phosphate 1-dehydrogenase: SPRG_05266, SPRG_12421.
Step 2: D-Glucono-1,5-lactone 6-phosphate => 6-Phospho-D-gluconate. D-Glucono-1,5-lactone 6-phosphate + H2O <=> 6-Phospho-D-gluconate (R02035, EC 3.1.1.31). Catalysed by 6-phosphogluconolactonase: SPRG_06955.
Step 3: 6-Phospho-D-gluconate => D-Ribulose 5-phosphate. 6-Phospho-D-gluconate + NADP+ <=> D-Ribulose 5-phosphate + CO2 + NADPH + H+ (R01528, EC 1.1.1.44). Catalysed by 6-phosphogluconate dehydrogenase: SPRG_08563. Alternatively: 6-Phospho-D-gluconate + NAD+ <=> D-Ribulose 5-phosphate + CO2 + NADH + H+ (R10221, EC 1.1.1.343). Catalysed by 6-phosphogluconate dehydrogenase: SPRG_08563.
Step 4: D-Ribulose 5-phosphate <=> D-Xylulose 5-phosphate (R01529, EC 5.1.3.1). Catalysed by ribulose-phosphate 3-epimerase: SPRG_10167.
Step 5: From the product of step 3: D-Ribulose 5-phosphate <=> D-Ribose 5-phosphate. D-Ribose 5-phosphate <=> D-Ribulose 5-phosphate (R01056, EC 5.3.1.6). Catalysed by ribose 5-phosphate isomerase A: SPRG_13577.
Step 6: D-Ribose 5-phosphate + D-Xylulose 5-phosphate <=> Sedoheptulose 7-phosphate + D-Glyceraldehyde 3-phosphate. Sedoheptulose 7-phosphate + D-Glyceraldehyde 3-phosphate <=> D-Ribose 5-phosphate + D-Xylulose 5-phosphate (R01641, EC 2.2.1.1). Catalysed by transketolase: SPRG_09788, SPRG_20854.
Step 7: Sedoheptulose 7-phosphate + D-Glyceraldehyde 3-phosphate <=> D-Erythrose 4-phosphate + D-Fructose 6-phosphate (R08575, EC 2.2.1.2). Catalysed by transaldolase: SPRG_00475.
Step 8: D-Erythrose 4-phosphate + D-Xylulose 5-phosphate <=> D-Fructose 6-phosphate + D-Glyceraldehyde 3-phosphate. D-Fructose 6-phosphate + D-Glyceraldehyde 3-phosphate <=> D-Erythrose 4-phosphate + D-Xylulose 5-phosphate (R01067, EC 2.2.1.1). Catalysed by transketolase: SPRG_09788, SPRG_20854.
Step 9: D-Fructose 6-phosphate <=> alpha-D-Glucose 6-phosphate. alpha-D-Glucose 6-phosphate <=> D-Fructose 6-phosphate (R13199, EC 5.3.1.9). Catalysed by glucose-6-phosphate isomerase: SPRG_04789.
Step 10: alpha-D-Glucose 6-phosphate <=> beta-D-Glucose 6-phosphate (R02739, EC 5.3.1.9). Catalysed by glucose-6-phosphate isomerase: SPRG_04789.

Reaction sequence 2
Step 1: alpha-D-Glucose => alpha-D-Glucose 6-phosphate. ATP + alpha-D-Glucose <=> ADP + alpha-D-Glucose 6-phosphate (R01786, EC 2.7.1.2). Catalysed by glucokinase: SPRG_04115. Alternatively: alpha-D-Glucose + ADP <=> alpha-D-Glucose 6-phosphate + AMP (R09085, EC 2.7.1.147). Catalysed by ADP-dependent glucokinase: SPRG_15821.
Step 2: alpha-D-Glucose 6-phosphate <=> D-Fructose 6-phosphate. Reaction R13199 (SPRG_04789), as in step 9 of reaction sequence 1.
Step 3: D-Fructose 6-phosphate => D-Fructose 1,6-bisphosphate. ATP + D-Fructose 6-phosphate <=> ADP + D-Fructose 1,6-bisphosphate (R00756, EC 2.7.1.11). Catalysed by 6-phosphofructokinase 1: SPRG_06576.
Step 4: D-Fructose 1,6-bisphosphate <=> Glycerone phosphate + D-Glyceraldehyde 3-phosphate (R01068, EC 4.1.2.13). Catalysed by fructose-bisphosphate aldolase, class II: SPRG_00644.
Step 5: Glycerone phosphate <=> D-Glyceraldehyde 3-phosphate. D-Glyceraldehyde 3-phosphate <=> Glycerone phosphate (R01015, EC 5.3.1.1). Catalysed by triosephosphate isomerase (TIM): SPRG_14102.
Step 6: D-Glyceraldehyde 3-phosphate <=> 3-Phospho-D-glyceroyl phosphate. D-Glyceraldehyde 3-phosphate + Orthophosphate + NAD+ <=> 3-Phospho-D-glyceroyl phosphate + NADH + H+ (R01061, EC 1.2.1.12). Catalysed by glyceraldehyde 3-phosphate dehydrogenase (phosphorylating): SPRG_00090, SPRG_15410, SPRG_19528.
Step 7: 3-Phospho-D-glyceroyl phosphate <=> 3-Phospho-D-glycerate. ATP + 3-Phospho-D-glycerate <=> ADP + 3-Phospho-D-glyceroyl phosphate (R01512, EC 2.7.2.3). Catalysed by phosphoglycerate kinase: SPRG_06238, SPRG_09840.
Step 8: 3-Phospho-D-glycerate <=> 2-Phospho-D-glycerate. 2-Phospho-D-glycerate <=> 3-Phospho-D-glycerate (R01518, EC 5.4.2.11). Catalysed by 2,3-bisphosphoglycerate-dependent phosphoglycerate mutase: SPRG_00413, SPRG_04572, SPRG_12521.
Step 9: 2-Phospho-D-glycerate <=> Phosphoenolpyruvate. 2-Phospho-D-glycerate <=> Phosphoenolpyruvate + H2O (R00658, EC 4.2.1.11). Catalysed by enolase 1/2/3: SPRG_02328, SPRG_02908, SPRG_13723.
Step 10: Phosphoenolpyruvate => Pyruvate. ATP + Pyruvate <=> ADP + Phosphoenolpyruvate (R00200, EC 2.7.1.40). Catalysed by pyruvate kinase: SPRG_03946, SPRG_12502, SPRG_13400.

Reaction sequence 3
Step 1: Acetyl-CoA + Oxaloacetate <=> Citrate. Citrate + CoA <=> Acetyl-CoA + H2O + Oxaloacetate (R00351, EC 2.3.3.1). Catalysed by citrate synthase: SPRG_13131.
Step 2: Citrate => Isocitrate. Citrate <=> cis-Aconitate + H2O (R01325, EC 4.2.1.3). Catalysed by aconitate hydratase: SPRG_09816. Then: Isocitrate <=> cis-Aconitate + H2O (R01900, EC 4.2.1.3). Catalysed by aconitate hydratase: SPRG_09816. Alternatively: Citrate <=> Isocitrate (R01324, EC 4.2.1.3). Catalysed by aconitate hydratase: SPRG_09816.
Step 3: Isocitrate => 2-Oxoglutarate. Isocitrate + NADP+ <=> Oxalosuccinate + NADPH + H+ (R01899, EC 1.1.1.42). Catalysed by isocitrate dehydrogenase: SPRG_01402, SPRG_04567. Then: Oxalosuccinate <=> 2-Oxoglutarate + CO2 (R00268, EC 1.1.1.42). Catalysed by isocitrate dehydrogenase: SPRG_01402, SPRG_04567. Alternatively: Isocitrate + NADP+ <=> 2-Oxoglutarate + CO2 + NADPH + H+ (R00267, EC 1.1.1.42). Catalysed by isocitrate dehydrogenase: SPRG_01402, SPRG_04567.
Step 4: 2-Oxoglutarate + Enzyme N6-(lipoyl)lysine => [Dihydrolipoyllysine-residue succinyltransferase] S-succinyldihydrolipoyllysine. 2-Oxoglutarate + Thiamin diphosphate <=> 3-Carboxy-1-hydroxypropyl-ThPP + CO2 (R00621, EC 1.2.4.2). Catalysed by 2-oxoglutarate dehydrogenase E1 component: SPRG_04149, SPRG_18396, SPRG_21360. Then: 3-Carboxy-1-hydroxypropyl-ThPP + Enzyme N6-(lipoyl)lysine <=> [Dihydrolipoyllysine-residue succinyltransferase] S-succinyldihydrolipoyllysine + Thiamin diphosphate (R03316, EC 1.2.4.2). Catalysed by 2-oxoglutarate dehydrogenase E1 component: SPRG_04149, SPRG_18396, SPRG_21360. Alternatively: 2-Oxoglutarate + Enzyme N6-(lipoyl)lysine <=> [Dihydrolipoyllysine-residue succinyltransferase] S-succinyldihydrolipoyllysine + CO2 (R01700, EC 1.2.4.2). Catalysed by 2-oxoglutarate dehydrogenase E1 component: SPRG_04149, SPRG_18396, SPRG_21360.
Step 5: [Dihydrolipoyllysine-residue succinyltransferase] S-succinyldihydrolipoyllysine => Succinyl-CoA + Enzyme N6-(dihydrolipoyl)lysine. Succinyl-CoA + Enzyme N6-(dihydrolipoyl)lysine <=> CoA + [Dihydrolipoyllysine-residue succinyltransferase] S-succinyldihydrolipoyllysine (R02570, EC 2.3.1.61). Catalysed by 2-oxoglutarate dehydrogenase E2 component (dihydrolipoamide succinyltransferase): SPRG_03871, SPRG_04527.
Step 6: Enzyme N6-(dihydrolipoyl)lysine => Enzyme N6-(lipoyl)lysine. Enzyme N6-(dihydrolipoyl)lysine + NAD+ <=> Enzyme N6-(lipoyl)lysine + NADH + H+ (R07618, EC 1.8.1.4). Catalysed by dihydrolipoyl dehydrogenase: SPRG_09825.
Step 7: Succinyl-CoA <=> Succinate. GTP + Succinate + CoA <=> GDP + Orthophosphate + Succinyl-CoA (R00432, EC 6.2.1.4). Catalysed by succinyl-CoA synthetase alpha subunit: SPRG_12474; succinyl-CoA synthetase beta subunit: SPRG_09585. Alternatively: ITP + Succinate + CoA <=> IDP + Orthophosphate + Succinyl-CoA (R00727, EC 6.2.1.4). Catalysed by succinyl-CoA synthetase alpha subunit: SPRG_12474; succinyl-CoA synthetase beta subunit: SPRG_09585.
Step 8: Succinate <=> Fumarate. Quinone + Succinate <=> Hydroquinone + Fumarate (R02164, EC 1.3.5.1). Catalysed by succinate dehydrogenase (ubiquinone) flavoprotein subunit: SPRG_13201; succinate dehydrogenase (ubiquinone) iron-sulfur subunit: SPRG_14325; succinate dehydrogenase (ubiquinone) cytochrome b560 subunit: SPRG_11501; succinate dehydrogenase (ubiquinone) membrane anchor subunit: SPRG_04463.
Step 9: Fumarate <=> (S)-Malate. (S)-Malate <=> Fumarate + H2O (R01082, EC 4.2.1.2). Catalysed by fumarate hydratase, class II: SPRG_08452.
Step 10: (S)-Malate <=> Oxaloacetate. (S)-Malate + NAD+ <=> Oxaloacetate + NADH + H+ (R00342, EC 1.1.1.37). Catalysed by malate dehydrogenase: SPRG_09101; malate dehydrogenase: SPRG_12496.

Reaction sequence 4
Step 1: Acetyl-CoA + Oxaloacetate <=> Citrate. Reaction R00351 (SPRG_13131), as in step 1 of reaction sequence 3.
Step 2: Citrate => cis-Aconitate. Reaction R01325 (SPRG_09816), as in step 2 of reaction sequence 3.
Step 3: cis-Aconitate => Isocitrate. Reaction R01900 (SPRG_09816), as in step 2 of reaction sequence 3.
Step 4: Isocitrate => Glyoxylate. Isocitrate <=> Succinate + Glyoxylate (R00479, EC 4.1.3.1). Catalysed by isocitrate/methylisocitrate lyase: SPRG_00344.
Step 5: Acetyl-CoA + Glyoxylate <=> (S)-Malate. (S)-Malate + CoA <=> Acetyl-CoA + H2O + Glyoxylate (R00472, EC 2.3.3.9). Catalysed by malate synthase: SPRG_02338, SPRG_07018.
Step 6: (S)-Malate <=> Oxaloacetate. Reaction R00342 (SPRG_09101, SPRG_12496), as in step 10 of reaction sequence 3.

Reaction sequence 5
Step 1: Glycine + Lipoylprotein <=> [Protein]-S8-aminomethyldihydrolipoyllysine + CO2 (R03425, EC 1.4.4.2). Catalysed by glycine cleavage system P protein (glycine dehydrogenase): SPRG_05077.
Step 2: [Protein]-S8-aminomethyldihydrolipoyllysine + Tetrahydrofolate <=> Dihydrolipoylprotein + 5,10-Methylenetetrahydrofolate + Ammonia (R04125, EC 2.1.2.10). Catalysed by glycine cleavage system T protein (aminomethyltransferase): SPRG_08746.
Step 3: Dihydrolipoylprotein => Lipoylprotein. Dihydrolipoylprotein + NAD+ <=> Lipoylprotein + NADH + H+ (R03815, EC 1.8.1.4). Catalysed by dihydrolipoyl dehydrogenase: SPRG_09825.
Step 4: From the substrate of step 2: Glycine + Tetrahydrofolate => Ammonia + 5,10-Methylenetetrahydrofolate. Glycine + Tetrahydrofolate + NAD+ <=> 5,10-Methylenetetrahydrofolate + Ammonia + CO2 + NADH + H+ (R01221, EC 1.4.1.27). Catalysed by glycine cleavage system P protein (glycine dehydrogenase): SPRG_05077; dihydrolipoyl dehydrogenase: SPRG_09825; glycine cleavage system T protein (aminomethyltransferase): SPRG_08746; glycine cleavage system H protein: SPRG_01106.

Reaction sequence 6 (genes listed for only part of it)
Step 1: CO2 + D-Ribulose 1,5-bisphosphate => 3-Phospho-D-glycerate. Reaction R00024. No gene is listed for this step.
Step 2: 3-Phospho-D-glycerate <=> 3-Phospho-D-glyceroyl phosphate. Reaction R01512 (SPRG_06238, SPRG_09840), as in step 7 of reaction sequence 2.
Step 3: 3-Phospho-D-glyceroyl phosphate <=> D-Glyceraldehyde 3-phosphate. Reaction R01061 (SPRG_00090, SPRG_15410, SPRG_19528), as in step 6 of reaction sequence 2.
Step 4: D-Glyceraldehyde 3-phosphate <=> Glycerone phosphate. Reaction R01015 (SPRG_14102), as in step 5 of reaction sequence 2.
Step 5: D-Glyceraldehyde 3-phosphate + Glycerone phosphate <=> D-Fructose 1,6-bisphosphate. Reaction R01068 (SPRG_00644), as in step 4 of reaction sequence 2.
Step 6: D-Fructose 1,6-bisphosphate => D-Fructose 6-phosphate. D-Fructose 1,6-bisphosphate + H2O <=> D-Fructose 6-phosphate + Orthophosphate (R00762, EC 3.1.3.11). Catalysed by fructose-1,6-bisphosphatase I: SPRG_01939.
Step 7: D-Fructose 6-phosphate + D-Glyceraldehyde 3-phosphate <=> D-Erythrose 4-phosphate + D-Xylulose 5-phosphate. Reaction R01067 (SPRG_09788, SPRG_20854), as in step 8 of reaction sequence 1.
Step 8: D-Erythrose 4-phosphate + Glycerone phosphate => Sedoheptulose 1,7-bisphosphate. Sedoheptulose 1,7-bisphosphate <=> Glycerone phosphate + D-Erythrose 4-phosphate (R01829, EC 4.1.2.13). Catalysed by fructose-bisphosphate aldolase, class II: SPRG_00644.
Step 9: From the product of step 7: D-Erythrose 4-phosphate + D-Fructose 6-phosphate <=> Sedoheptulose 7-phosphate + D-Glyceraldehyde 3-phosphate. Reaction R08575 (SPRG_00475), as in step 7 of reaction sequence 1.
Step 10: From the product of step 8: Sedoheptulose 1,7-bisphosphate => Sedoheptulose 7-phosphate. Reaction R01845. No gene is listed for this step.
Step 11: Sedoheptulose 7-phosphate + D-Glyceraldehyde 3-phosphate <=> D-Ribose 5-phosphate + D-Xylulose 5-phosphate. Reaction R01641 (SPRG_09788, SPRG_20854), as in step 6 of reaction sequence 1.
Step 12: D-Ribose 5-phosphate <=> D-Ribulose 5-phosphate. Reaction R01056 (SPRG_13577), as in step 5 of reaction sequence 1.
Step 13: From the product of step 11: D-Xylulose 5-phosphate <=> D-Ribulose 5-phosphate. Reaction R01529 (SPRG_10167), as in step 4 of reaction sequence 1.
Step 14: D-Ribulose 5-phosphate => D-Ribulose 1,5-bisphosphate. Reaction R01523. No gene is listed for this step.

Reaction sequence 7 (genes listed for only part of it)
Step 1: D-Ribulose 1,5-bisphosphate => 2-Phosphoglycolate + 3-Phospho-D-glycerate. Reaction R03140. No gene is listed for this step.
Step 2: 2-Phosphoglycolate => Glycolate. 2-Phosphoglycolate + H2O <=> Glycolate + Orthophosphate (R01334, EC 3.1.3.18). Catalysed by phosphoglycolate phosphatase: SPRG_02405.
Step 3: Glycolate + Oxygen <=> Glyoxylate + Hydrogen peroxide (R00475, EC 1.1.3.15). Catalysed by (S)-2-hydroxy-acid oxidase: SPRG_01627.
Step 4: Hydrogen peroxide => Oxygen. 2 Hydrogen peroxide <=> Oxygen + 2 H2O (R00009, EC 1.11.1.6). Catalysed by catalase: SPRG_06063.
Step 5: From the product of step 3: Glyoxylate + L-Glutamate => 2-Oxoglutarate + Glycine. Glycine + 2-Oxoglutarate <=> Glyoxylate + L-Glutamate (R00372, EC 2.6.1.44). Catalysed by alanine-glyoxylate transaminase / serine-glyoxylate transaminase / serine-pyruvate transaminase: SPRG_13929.
  Alternative to step 5: Glyoxylate => Glycine. L-Alanine + Glyoxylate <=> Pyruvate + Glycine (R00369, EC 2.6.1.44). Catalysed by alanine-glyoxylate transaminase / serine-glyoxylate transaminase / serine-pyruvate transaminase: SPRG_13929.
Step 6: Glycine => L-Serine. 5,10-Methylenetetrahydrofolate + Glycine + H2O <=> Tetrahydrofolate + L-Serine (R00945, EC 2.1.2.1). Catalysed by glycine hydroxymethyltransferase: SPRG_08666, SPRG_10297.
Step 7: L-Serine + Glyoxylate <=> Hydroxypyruvate + Glycine (R00588, EC 2.6.1.45). Catalysed by alanine-glyoxylate transaminase / serine-glyoxylate transaminase / serine-pyruvate transaminase: SPRG_13929.
Step 8: Hydroxypyruvate => D-Glycerate. Reaction R01388 or R01392. No gene is listed for this step.
Step 9: D-Glycerate => 3-Phospho-D-glycerate. ATP + D-Glycerate <=> ADP + 3-Phospho-D-glycerate (R01514, EC 2.7.1.31). Catalysed by D-glycerate 3-kinase: SPRG_08658.
Step 10: From the product of step 7: Glycine => Ammonia. Reaction R01221 (SPRG_05077, SPRG_09825, SPRG_08746, SPRG_01106), as in step 4 of reaction sequence 5.

Reaction sequence 8 (genes listed for only part of it)
Step 1: Propanoyl-CoA => Propenoyl-CoA. Electron-transferring flavoprotein + Propanoyl-CoA <=> Reduced electron-transferring flavoprotein + Propenoyl-CoA (R04432, EC 1.3.8.1). Catalysed by butyryl-CoA dehydrogenase: SPRG_09395. Alternatively: Propanoyl-CoA + Oxygen <=> Propenoyl-CoA + Hydrogen peroxide (R12356, EC 1.3.3.6). Catalysed by acyl-CoA oxidase: SPRG_00638, SPRG_04262, SPRG_07958, SPRG_11585, SPRG_11586, SPRG_18833.
Step 2: Propenoyl-CoA => 3-Hydroxypropionyl-CoA. 3-Hydroxypropionyl-CoA <=> Propenoyl-CoA + H2O (R03045, EC 4.2.1.17). Catalysed by enoyl-CoA hydratase: SPRG_06729.
Step 3: 3-Hydroxypropionyl-CoA => 3-Hydroxypropanoate. 3-Hydroxypropanoate + CoA <=> 3-Hydroxypropionyl-CoA + H2O (R03158, EC 3.1.2.4). Catalysed by 3-hydroxyisobutyryl-CoA hydrolase: SPRG_02751.
Step 4: 3-Hydroxypropanoate => 3-Oxopropanoate. Reaction R01608. No gene is listed for this step.
Step 5: 3-Oxopropanoate => Acetyl-CoA. 3-Oxopropanoate + CoA + NAD+ <=> Acetyl-CoA + CO2 + NADH + H+ (R00705, EC 1.2.1.18, 1.2.1.27). Catalysed by malonate-semialdehyde dehydrogenase (acetylating) / methylmalonate-semialdehyde dehydrogenase: SPRG_16504. Alternatively: 3-Oxopropanoate + CoA + NADP+ <=> Acetyl-CoA + CO2 + NADPH + H+ (R00706, EC 1.2.1.18). Catalysed by malonate-semialdehyde dehydrogenase (acetylating) / methylmalonate-semialdehyde dehydrogenase: SPRG_16504.

Reaction sequence 9 (genes listed for only part of it)
Step 1: Propanoyl-CoA => (S)-Methylmalonyl-CoA. ATP + Propanoyl-CoA + HCO3- <=> ADP + Orthophosphate + (S)-Methylmalonyl-CoA (R01859, EC 6.4.1.3). Catalysed by propionyl-CoA carboxylase alpha subunit: SPRG_00057; propionyl-CoA carboxylase beta subunit: SPRG_04937.
Step 2: (S)-Methylmalonyl-CoA => (R)-Methylmalonyl-CoA. Reaction R02765. No gene is listed for this step.
Step 3: (R)-Methylmalonyl-CoA <=> Succinyl-CoA (R00833, EC 5.4.99.2). Catalysed by methylmalonyl-CoA mutase: SPRG_11033, SPRG_16016.

Further reactions
  Crotonoyl-CoA <=> (S)-3-Hydroxybutanoyl-CoA. (S)-3-Hydroxybutanoyl-CoA <=> Crotonoyl-CoA + H2O (R03026, EC 4.2.1.17). Catalysed by enoyl-CoA hydratase: SPRG_06729.
  Acetoacetyl-CoA <=> Acetyl-CoA. 2 Acetyl-CoA <=> CoA + Acetoacetyl-CoA (R00238, EC 2.3.1.9). Catalysed by acetyl-CoA C-acetyltransferase: SPRG_00258, SPRG_11795, SPRG_21275.
  Pyruvate => Oxaloacetate. ATP + Pyruvate + HCO3- <=> ADP + Orthophosphate + Oxaloacetate (R00344, EC 6.4.1.1). Catalysed by pyruvate carboxylase: SPRG_00135.
  Oxaloacetate <=> L-Aspartate. L-Aspartate + 2-Oxoglutarate <=> Oxaloacetate + L-Glutamate (R00355, EC 2.6.1.1). Catalysed by aspartate aminotransferase, mitochondrial: SPRG_00710.
  Pyruvate <=> L-Alanine. L-Alanine + 2-Oxoglutarate <=> Pyruvate + L-Glutamate (R00258, EC 2.6.1.2). Catalysed by alanine transaminase: SPRG_10592.
  Acetate => Acetyl-CoA. ATP + Acetate + CoA <=> AMP + Diphosphate + Acetyl-CoA (R00235, EC 6.2.1.1). Catalysed by acetyl-CoA synthetase: SPRG_00467.
  5,10-Methylenetetrahydrofolate => 5-Methyltetrahydrofolate. 5-Methyltetrahydrofolate + NAD+ <=> 5,10-Methylenetetrahydrofolate + NADH + H+ (R07168, EC 1.5.1.54). Catalysed by methylenetetrahydrofolate reductase (NADH): SPRG_12015, SPRG_19402.
  (S)-Malate <=> Pyruvate + CO2. (S)-Malate + NADP+ <=> Pyruvate + CO2 + NADPH + H+ (R00216, EC 1.1.1.40). Catalysed by malate dehydrogenase (oxaloacetate-decarboxylating)(NADP+): SPRG_00887.
  O-Phospho-L-serine => L-Serine. O-Phospho-L-serine + H2O <=> L-Serine + Orthophosphate (R00582, EC 3.1.3.3). Catalysed by phosphoserine phosphatase: SPRG_03880.
  O-Acetyl-L-serine + Hydrogen sulfide => L-Cysteine. O-Acetyl-L-serine + Hydrogen sulfide <=> L-Cysteine + Acetate (R00897, EC 2.5.1.47). Catalysed by cysteine synthase: SPRG_02838, SPRG_09898, SPRG_11534, SPRG_13532, SPRG_18711; O-acetylhomoserine/O-acetylserine sulfhydrylase: SPRG_01810.
  D-Ribose 5-phosphate <=> 5-Phospho-alpha-D-ribose 1-diphosphate. ATP + D-Ribose 5-phosphate <=> AMP + 5-Phospho-alpha-D-ribose 1-diphosphate (R01049, EC 2.7.6.1). Catalysed by ribose-phosphate pyrophosphokinase: SPRG_05125, SPRG_05351, SPRG_13259.
  Pyruvate => Acetyl-CoA. Pyruvate + CoA + NAD+ <=> Acetyl-CoA + CO2 + NADH + H+ (R00209, EC 1.2.1.104). Catalysed by pyruvate dehydrogenase E1 component subunit alpha: SPRG_11953; pyruvate dehydrogenase E1 component subunit beta: SPRG_00756; dihydrolipoyl dehydrogenase: SPRG_09825; pyruvate dehydrogenase E2 component (dihydrolipoyllysine-residue acetyltransferase): SPRG_21178.
  Butanoyl-CoA => Crotonoyl-CoA. Butanoyl-CoA + FAD <=> FADH2 + Crotonoyl-CoA (R01175, EC 1.3.3.6, 1.3.8.1). Catalysed by acyl-CoA oxidase: SPRG_00638, SPRG_04262, SPRG_07958, SPRG_11585, SPRG_11586, SPRG_18833; butyryl-CoA dehydrogenase: SPRG_09395.
  2-Oxoglutarate => Succinyl-CoA. 2-Oxoglutarate + CoA + NAD+ <=> Succinyl-CoA + CO2 + NADH + H+ (R08549, EC 1.2.1.105). Catalysed by 2-oxoglutarate dehydrogenase E1 component: SPRG_04149, SPRG_18396, SPRG_21360; dihydrolipoyl dehydrogenase: SPRG_09825; 2-oxoglutarate dehydrogenase E2 component (dihydrolipoamide succinyltransferase): SPRG_03871, SPRG_04527.
  alpha-D-Glucose 6-phosphate <=> beta-D-Fructose 6-phosphate (R02740, EC 5.3.1.9). Catalysed by glucose-6-phosphate isomerase: SPRG_04789.
  L-Serine => Ammonia + Pyruvate. L-Serine <=> Pyruvate + Ammonia (R00220, EC 4.3.1.17, 4.3.1.19). Catalysed by threonine dehydratase: SPRG_12259; L-serine/L-threonine ammonia-lyase: SPRG_04071.
  Ammonia => Carbamoyl phosphate. 2 ATP + Ammonia + CO2 + H2O <=> 2 ADP + Orthophosphate + Carbamoyl phosphate (R00149, EC 6.3.4.16). Catalysed by carbamoyl-phosphate synthase (ammonia): SPRG_05438.
  Formaldehyde => Formate. S-(Hydroxymethyl)glutathione + NAD+ <=> S-Formylglutathione + NADH + H+ (R06983, EC 1.1.1.284). Catalysed by S-(hydroxymethyl)glutathione dehydrogenase / alcohol dehydrogenase: SPRG_09764, SPRG_10938.

The pathway described above: Carbon metabolism - Saprolegnia parasitica
KEGG pathway spar01200
Class: Pathway map

Carbon metabolism is the most basic aspect of life. This map presents an overall view of central carbon metabolism, where the number of carbons is shown for each compound denoted by a circle, excluding a cofactor (CoA, CoM, THF, or THMPT) that is replaced by an asterisk. The map contains carbon utilization pathways of glycolysis (map00010), pentose phosphate pathway (map00030), and citrate cycle (map00020), and six known carbon fixation pathways (map00710 and map00720) as well as some pathways of methane metabolism (map00680). The six carbon fixation pathways are: (1) reductive pentose phosphate cycle (Calvin cycle) in plants and cyanobacteria that perform oxygenic photosynthesis, (2) reductive citrate cycle in photosynthetic green sulfur bacteria and some chemolithoautotrophs, (3) 3-hydroxypropionate bi-cycle in photosynthetic green nonsulfur bacteria, two variants of 4-hydroxybutyrate pathways in Crenarchaeota called (4) hydroxypropionate-hydroxybutyrate cycle and (5) dicarboxylate-hydroxybutyrate cycle, and (6) reductive acetyl-CoA pathway in methanogenic bacteria.

Modules complete in this genome
  Citrate cycle, first carbon oxidation, oxaloacetate => 2-oxoglutarate (M00010)
  Citrate cycle, second carbon oxidation, 2-oxoglutarate => oxaloacetate (M00011)
  Glyoxylate cycle (M00012)
  Glycolysis, core module involving three-carbon compounds (M00002)
  Pentose phosphate pathway (Pentose phosphate cycle) (M00004)
  PRPP biosynthesis, ribose-5P => PRPP (M00005)
  Pentose phosphate pathway, oxidative phase, glucose-6P => ribulose-5P (M00006)
  Glycolysis (Embden-Meyerhof pathway), glucose => pyruvate (M00001)
  Pentose phosphate pathway, non-oxidative phase, fructose-6P => ribose-5P (M00007)
  Citrate cycle (TCA cycle, Krebs cycle) (M00009)
  Glycine cleavage system (M00621)
  Pyruvate oxidation, pyruvate => acetyl-CoA (M00307)
